Tyrosine metabolism - Enterobacteriaceae bacterium ENNIH2
KEGG pathway ebc00350
Organism: Enterobacteriaceae bacterium ENNIH2 (Prokaryotes > Bacteria > Enterobacteria > unclassified Enterobacteriaceae)
Genes are placed on KEGG's reference pathway by orthology. The organism may not use every step.
Only part of this genome's gene assignments is listed here.
Class: Metabolism > Amino acid metabolism

## Reactions
- L-Tyrosine <=> 3-(4-Hydroxyphenyl)pyruvate. L-Tyrosine + 2-Oxoglutarate <=> 3-(4-Hydroxyphenyl)pyruvate + L-Glutamate (R00734, EC 2.6.1.1, 2.6.1.57, 2.6.1.9). Catalysed by aspartate aminotransferase: C2U52_27440; histidinol-phosphate aminotransferase: C2U52_18570, hisC (C2U52_20655); aromatic-amino-acid transaminase: C2U52_06045, C2U52_11735.
- L-Tyrosine <=> Phenol. L-Tyrosine + H2O <=> Phenol + Pyruvate + Ammonia (R00728, EC 4.1.99.2). Catalysed by tyrosine phenol-lyase: C2U52_25405.
- 2,4-Dihydroxyhept-2-enedioate => Succinate semialdehyde. Succinate semialdehyde + Pyruvate <=> 2,4-Dihydroxyhept-2-enedioate (R01647, EC 4.1.2.52). Catalysed by 4-hydroxy-2-oxoheptanedioate aldolase: C2U52_31155.
- Succinate semialdehyde => Succinate. Succinate semialdehyde + NAD+ + H2O <=> Succinate + NADH + H+ (R00713, EC 1.2.1.16). Catalysed by succinate-semialdehyde dehydrogenase / glutarate-semialdehyde dehydrogenase: gabD (C2U52_11080).
- Succinate semialdehyde => Succinate. Succinate semialdehyde + NADP+ + H2O <=> Succinate + NADPH + H+ (R00714, EC 1.2.1.16, 1.2.1.79). Catalysed by succinate-semialdehyde dehydrogenase / glutarate-semialdehyde dehydrogenase: gabD.
- (R)-3-(4-Hydroxyphenyl)lactate <=> 3-(4-Hydroxyphenyl)pyruvate. (R)-3-(4-Hydroxyphenyl)lactate + NAD+ <=> 3-(4-Hydroxyphenyl)pyruvate + NADH + H+ (R03337, EC 1.1.1.237). Catalysed by hydroxycarboxylate dehydrogenase B: C2U52_23280, C2U52_29745.
- (R)-3-(4-Hydroxyphenyl)lactate <=> 3-(4-Hydroxyphenyl)pyruvate. (R)-3-(4-Hydroxyphenyl)lactate + NADP+ <=> 3-(4-Hydroxyphenyl)pyruvate + NADPH + H+ (R03339, EC 1.1.1.237). Catalysed by hydroxycarboxylate dehydrogenase B: C2U52_23280, C2U52_29745.
- 3,4-Dihydroxyphenylethyleneglycol <=> 3,4-Dihydroxymandelaldehyde. 3,4-Dihydroxyphenylethyleneglycol + NAD+ <=> 3,4-Dihydroxymandelaldehyde + NADH + H+ (R04880, EC 1.1.1.1). Catalysed by alcohol dehydrogenase: fucO (C2U52_07755); S-(hydroxymethyl)glutathione dehydrogenase / alcohol dehydrogenase: C2U52_23650; acetaldehyde dehydrogenase / alcohol dehydrogenase: C2U52_24165; alcohol dehydrogenase: C2U52_24615.
